One subsystem of iYO844 (felipeg210303/GEMcompare), a genome-scale metabolic model of an organism or community that the file does not name: 10 reactions and 9 genes.
The model file names no subsystems; reactions are grouped by the subsystem or pathway that their identifiers have in BiGG, VMH, KEGG or MetaCyc, so a group may be only a fragment of its pathway.

1. 1,2-dihydroxy-3-keto-5-methylthiopentene dioxygenase (2-keto-4-methylthiobutyrate)
   12d3k5m + o2 -> 2kmb + for  (cytoplasm)
   Genes: BG13285

2. O-succinylhomoserine lyase (H2S), EC 2.5.1.-, 2.5.1.48
   h2s + suchms -> hcys-L + succ  (cytoplasm)
   Genes: BG13162

3. cystathionine b-synthase, EC 4.2.1.22
   hcys-L + ser-L -> cysth-L + h2o  (cytoplasm)
   Genes: BG12290

4. cystathionine g-lyase, EC 4.4.1.1
   cysth-L + h2o -> 2obut + cys-L + nh4  (cytoplasm)
   Genes: BG12291

5. O-succinylhomoserine lyase (L-cysteine), EC 2.5.1.48
   cys-L + suchms -> cysth-L + h + succ  (cytoplasm)
   Genes: BG13162

6. cystathionine b-lyase, EC 4.4.1.8
   cysth-L + h2o -> hcys-L + nh4 + pyr  (cytoplasm)
   Genes: BG13163

7. methionine synthase, EC 2.1.1.13
   5mthf + hcys-L -> h + met-L + thf  (cytoplasm)
   Genes: BG12616

8. methionine adenosyltransferase, EC 2.5.1.6
   atp + h2o + met-L -> amet + pi + ppi  (cytoplasm)
   Genes: BG11840

9. cytosine 5-methyltransferase, EC 2.1.1.37
   amet + csn <-> 5mcsn + ahcys + h  (cytoplasm)
   Genes: BG12627

10. adenosylhomocysteine nucleosidase, EC 3.2.2.9
   ahcys + h2o -> ade + rhcys  (cytoplasm)
   Genes: BG13800

Genes: BG13285, BG12290, BG12291, BG13163, BG11840, BG12616, BG13162, BG12627, BG13800

Subsystem: Methionine Metabolism